A KEGG organism pathway
Organism: Paenarthrobacter sp. NyZ202 (Prokaryotes > Bacteria > Actinomycetota > Paenarthrobacter)
The steps and any description are KEGG's general ones. This genome's genes are matched to them by orthology.
Only part of this genome's gene assignments is listed here.

## Reactions
- D-Fructose 1,6-bisphosphate => D-Fructose 6-phosphate. D-Fructose 1,6-bisphosphate + H2O <=> D-Fructose 6-phosphate + Orthophosphate (R00762, EC 3.1.3.11). Catalysed by fructose-1,6-bisphosphatase II: glpX (ACPFL9_06525).
- D-Erythrose 4-phosphate + D-Fructose 6-phosphate => Sedoheptulose 7-phosphate + D-Glyceraldehyde 3-phosphate. Sedoheptulose 7-phosphate + D-Glyceraldehyde 3-phosphate <=> D-Erythrose 4-phosphate + D-Fructose 6-phosphate (R08575, EC 2.2.1.2). Catalysed by transaldolase: tal (ACPFL9_10855).
- D-Ribose 5-phosphate <=> D-Ribulose 5-phosphate (R01056, EC 5.3.1.6). Catalysed by ribose 5-phosphate isomerase B: ACPFL9_09350.
- D-Xylulose 5-phosphate => D-Ribulose 5-phosphate. D-Ribulose 5-phosphate <=> D-Xylulose 5-phosphate (R01529, EC 5.1.3.1). Catalysed by ribulose-phosphate 3-epimerase: rpe (ACPFL9_08985).
- Phosphoenolpyruvate => Oxaloacetate. Orthophosphate + Oxaloacetate <=> H2O + Phosphoenolpyruvate + CO2 (R00345, EC 4.1.1.31). Catalysed by phosphoenolpyruvate carboxylase: ppc (ACPFL9_03870).

This pathway is Carbon fixation in photosynthetic organisms - Paenarthrobacter sp. NyZ202.
KEGG pathway pany00710
Class: Metabolism > Energy metabolism
